A KEGG organism pathway
Organism: Candidatus Filomicrobium marinum W (Prokaryotes > Bacteria > Alphaproteobacteria > Filomicrobium)
Genes are placed on KEGG's reference pathway by orthology. The organism may not use every step.

[Genes]
mfd (BN1229_v1_2666): Transcription-repair-coupling factor [K03723; EC 5.6.2.4]
uvrA (BN1229_v1_3064): ATPase and DNA damage recognition protein of nucleotide excision repair excinuclease UvrABC [K03701]
uvrB (BN1229_v1_3376): UvrABC system protein B [K03702]
uvrC (BN1229_v1_0077): UvrABC system protein C [K03703]
BN1229_v1_1664: putative Predicted DNA helicase [K03657; EC 5.6.2.4]
BN1229_v1_4010: ATPase AAA [K03657; EC 5.6.2.4]
polA (BN1229_v1_1537): DNA polymerase I [K02335; EC 2.7.7.7]
ligA (BN1229_v1_3997): DNA ligase, NAD(+)-dependent [K01972; EC 6.5.1.2]

Name of this pathway: Nucleotide excision repair - Candidatus Filomicrobium marinum W
KEGG pathway fil03420
Class: Genetic Information Processing > Replication and repair
